One subsystem of m9-EX_glc_e:7.44Context_Model (extrevaro/e-merlin), a genome-scale metabolic model of Pseudomonas putida KT2440: 3 reactions and 3 genes.
The model file names no subsystems; reactions are grouped by the subsystem or pathway that their identifiers have in BiGG, VMH, KEGG or MetaCyc, so a group may be only a fragment of its pathway.

1. Cytochrome c reductase  pqq dependent
   2 Ferricytochrome c C42H52FeN8O6S2 [cytosol] + Reduced pyrroloquinoline-quinone [periplasm] → 2 Ferrocytochrome c C42H53FeN8O6S2 [cytosol] + Pyrroloquinoline-quinone [periplasm]
   Genes: PP_2675

2. Glycol dehydrogenase  forward rxn  ethanol   acetaldehyde
   Glycol + Pyrroloquinoline-quinone → Glycolaldehyde + Reduced pyrroloquinoline-quinone  (periplasm)
   Genes: PP_2674 or PP_2679

3. PhenylethylalcoholPQQ oxidoreductase
   Phenylethyl alcohol + Pyrroloquinoline-quinone → Phenylacetaldehyde + Reduced pyrroloquinoline-quinone  (periplasm)
   Genes: PP_2674 or PP_2679

Subsystem: Aromatic Compounds Degradation, Phenylacetyl CoA Catabolom